One subsystem of Path2Models BMID000000140801, a genome-scale metabolic model of Nitratiruptor sp. (strain SB155-2): 2 reactions and 4 genes.
The model assigns no subsystems; reactions are grouped by the KEGG pathway of their KEGG reaction, so a group may be only a fragment of its pathway. Arrows are two-way because the pipeline did not curate directions.

1. D-alanine:D-alanine ligase (ADP-forming), EC 6.3.2.4
   H(+) + D-alanyl-D-alanine + ADP + phosphate ⇌ 2 D-alanine zwitterion + ATP  (intracellular)
   Genes: NIS_1097 or MetaCyc_GHA5_1136_MONOMER
   KEGG R01150

2. alanine racemase, EC 5.1.1.1
   D-alanine zwitterion ⇌ L-alanine zwitterion  (intracellular)
   Genes: NIS_0355 or MetaCyc_GHA5_375_MONOMER
   KEGG R00401

Subsystem: D-Alanine metabolism